A KEGG organism pathway
Organism: Bacillus amyloliquefaciens DSM 7 (Prokaryotes > Bacteria > Bacilli > Bacillus)
Derived from the reference map by orthology, which does not show that the pathway is active here.

[Reactions]
* L-Asparaginyl-tRNA(Asn) => L-Aspartyl-tRNA(Asn). L-Asparaginyl-tRNA(Asn) + L-Glutamate + Orthophosphate + ADP <=> L-Aspartyl-tRNA(Asn) + L-Glutamine + ATP + H2O (R04212, EC 6.3.5.6). Catalysed by aspartyl-tRNA(Asn)/glutamyl-tRNA(Gln) amidotransferase subunit A: gatA (BAMF_0663); aspartyl-tRNA(Asn)/glutamyl-tRNA(Gln) amidotransferase subunit B: gatB (BAMF_0664); aspartyl-tRNA(Asn)/glutamyl-tRNA(Gln) amidotransferase subunit C: gatC (BAMF_0662).
* L-Glutamate => L-Glutamyl-tRNA(Gln). ATP + L-Glutamate + tRNA(Gln) <=> AMP + Diphosphate + L-Glutamyl-tRNA(Gln) (R03651, EC 6.1.1.24). Catalysed by nondiscriminating glutamyl-tRNA synthetase: gltX (BAMF_0091).
* Glutaminyl-tRNA => L-Glutamyl-tRNA(Gln). Glutaminyl-tRNA + L-Glutamate + Orthophosphate + ADP <=> L-Glutamyl-tRNA(Gln) + L-Glutamine + ATP + H2O (R03905, EC 6.3.5.7). Catalysed by aspartyl-tRNA(Asn)/glutamyl-tRNA(Gln) amidotransferase subunit A: gatA; aspartyl-tRNA(Asn)/glutamyl-tRNA(Gln) amidotransferase subunit B: gatB; aspartyl-tRNA(Asn)/glutamyl-tRNA(Gln) amidotransferase subunit C: gatC.
* L-Glutamate => L-Glutamyl-tRNA(Glu). tRNA(Glu) + L-Glutamate + ATP <=> L-Glutamyl-tRNA(Glu) + Diphosphate + AMP (R05578, EC 6.1.1.24). Catalysed by nondiscriminating glutamyl-tRNA synthetase: gltX.

[Other genes on the map]
* BAMF__t02: tRNA-Ala [K14218]
* BAMF__t05: tRNA-Ala [K14218]
* BAMF__t16: tRNA-Ala [K14218]
* BAMF__t23: tRNA-Ala [K14218]
* BAMF__t39: tRNA-Ala [K14218]
* BAMF__t43: tRNA-Ala [K14218]
* BAMF__t78: tRNA-Ala [K14218]
* BAMF__t87: tRNA-Ala [K14218]
* BAMF__t89: tRNA-Ala [K14218]
* BAMF__t14: tRNA-Arg [K14219]
* BAMF__t20: tRNA-Arg [K14219]
* BAMF__t36: tRNA-Arg [K14219]
* BAMF__t62: tRNA-Arg [K14219]
* BAMF__t64: tRNA-Arg [K14219]
* BAMF__t65: tRNA-Arg [K14219]
* BAMF__t80: tRNA-Arg [K14219]
* BAMF__t90: tRNA-Arg [K14219]
* BAMF__t17: tRNA-Asn [K14220]
* BAMF__t29: tRNA-Asn [K14220]
* BAMF__t44: tRNA-Asn [K14220]
* BAMF__t68: tRNA-Asn [K14220]
* BAMF__t41: tRNA-Asp [K14221]
* BAMF__t49: tRNA-Asp [K14221]
* BAMF__t73: tRNA-Asp [K14221]
* BAMF__t92: tRNA-Asp [K14221]
* BAMF__t57: tRNA-Cys [K14222]
* BAMF__t28: tRNA-Gln [K14223]
* BAMF__t32: tRNA-Gln [K14223]
* BAMF__t55: tRNA-Gln [K14223]
* BAMF__t63: tRNA-Gln [K14223]
* BAMF__t07: tRNA-Glu [K14224]
* BAMF__t24: tRNA-Glu [K14224]
* BAMF__t31: tRNA-Glu [K14224]
* BAMF__t46: tRNA-Glu [K14224]
* BAMF__t66: tRNA-Glu [K14224]
* BAMF__t93: tRNA-Glu [K14224]
* BAMF__t12: tRNA-Gly [K14225]
* BAMF__t19: tRNA-Gly [K14225]
* BAMF__t37: tRNA-Gly [K14225]
* BAMF__t56: tRNA-Gly [K14225]
* BAMF__t60: tRNA-Gly [K14225]
* BAMF__t70: tRNA-Gly [K14225]
* BAMF__t82: tRNA-Gly [K14225]
* BAMF__t54: tRNA-His [K14226]
* BAMF__t71: tRNA-His [K14226]
* BAMF__t01: tRNA-Ile [K14227]
* BAMF__t04: tRNA-Ile [K14227]
* BAMF__t22: tRNA-Ile [K14227]
* BAMF__t38: tRNA-Ile [K14227]
* BAMF__t42: tRNA-Ile [K14227]
* BAMF__t69: tRNA-Ile [K14227]
* BAMF__t88: tRNA-Ile [K14227]
* BAMF__t11: tRNA-Leu [K14228]
* BAMF__t13: tRNA-Leu [K14228]
* BAMF__t34: tRNA-Leu [K14228]
* BAMF__t35: tRNA-Leu [K14228]
* BAMF__t58: tRNA-Leu [K14228]
* BAMF__t59: tRNA-Leu [K14228]
* BAMF__t81: tRNA-Leu [K14228]
* BAMF__t83: tRNA-Leu [K14228]
* BAMF__t10: tRNA-Lys [K14229]
* BAMF__t33: tRNA-Lys [K14229]
* BAMF__t84: tRNA-Lys [K14229]
* BAMF__t94: tRNA-Lys [K14229]
* BAMF__t06: tRNA-Met [K14230]
* BAMF__t40: tRNA-Met [K14230]
* BAMF__t74: tRNA-Met [K14230]
* BAMF__t76: tRNA-Met [K14230]
* BAMF__t77: tRNA-Met [K14230]
* BAMF__t50: tRNA-Phe [K14231]
* BAMF__t72: tRNA-Phe [K14231]
* BAMF__t91: tRNA-Phe [K14231]
* BAMF__t15: tRNA-Pro [K14232]
* BAMF__t21: tRNA-Pro [K14232]
* BAMF__t79: tRNA-Pro [K14232]
* BAMF__t03: tRNA-Ser [K14233]
* BAMF__t30: tRNA-Ser [K14233]
* BAMF__t45: tRNA-Ser [K14233]
* BAMF__t67: tRNA-Ser [K14233]
* BAMF__t75: tRNA-Ser [K14233]
* BAMF__t09: tRNA-Thr [K14234]
* BAMF__t18: tRNA-Thr [K14234]
* BAMF__t26: tRNA-Thr [K14234]
* BAMF__t51: tRNA-Thr [K14234]
* BAMF__t85: tRNA-Thr [K14234]
* BAMF__t53: tRNA-Trp [K14235]
* BAMF__t27: tRNA-Tyr [K14236]
* BAMF__t52: tRNA-Tyr [K14236]
* BAMF__t08: tRNA-Val [K14237]
* BAMF__t25: tRNA-Val [K14237]
* BAMF__t47: tRNA-Val [K14237]
* BAMF__t48: tRNA-Val [K14237]
* BAMF__t61: tRNA-Val [K14237]
* BAMF__t86: tRNA-Val [K14237]

Name of this pathway: Aminoacyl-tRNA biosynthesis - Bacillus amyloliquefaciens DSM 7
KEGG pathway bao00970
Class: Genetic Information Processing > Translation
